Fatty acid metabolism - Dietzia cinnamea
KEGG pathway dcd01212
Organism: Dietzia cinnamea (Prokaryotes > Bacteria > Actinomycetota > Dietzia)
Genes are placed on KEGG's reference pathway by orthology. The organism may not use every step.
Only part of this genome's gene assignments is listed here.
Class: Pathway map

Fatty acid biosynthesis, elongation (module M00083, complete in this genome)
1. Acetyl-[acyl-carrier protein] + Malonyl-[acyl-carrier protein] => Acetoacetyl-[acp]. Acetyl-[acyl-carrier protein] + Malonyl-[acyl-carrier protein] <=> Acetoacetyl-[acp] + CO2 + Acyl-carrier protein (R04355, EC 2.3.1.-). Catalysed by fatty acid synthase, bacteria type: VYL96_05265.
2. Acetoacetyl-[acp] => (3R)-3-Hydroxybutanoyl-[acyl-carrier protein]. (3R)-3-Hydroxybutanoyl-[acyl-carrier protein] + NADP+ <=> Acetoacetyl-[acp] + NADPH + H+ (R04533, EC 1.1.1.100, 2.3.1.-). Catalysed by 3-oxoacyl-[acyl-carrier protein] reductase: VYL96_14195; fatty acid synthase, bacteria type: VYL96_05265.
3. (3R)-3-Hydroxybutanoyl-[acyl-carrier protein] => But-2-enoyl-[acyl-carrier protein]. (3R)-3-Hydroxybutanoyl-[acyl-carrier protein] <=> But-2-enoyl-[acyl-carrier protein] + H2O (R04428, EC 2.3.1.-). Catalysed by fatty acid synthase, bacteria type: VYL96_05265.
4. But-2-enoyl-[acyl-carrier protein] => Butyryl-[acp]. Butyryl-[acp] + NAD+ <=> But-2-enoyl-[acyl-carrier protein] + NADH + H+ (R04429, EC 2.3.1.-). Catalysed by fatty acid synthase, bacteria type: VYL96_05265.
5. Butyryl-[acp] + Malonyl-[acyl-carrier protein] => 3-Oxohexanoyl-[acp]. Butyryl-[acp] + Malonyl-[acyl-carrier protein] <=> 3-Oxohexanoyl-[acp] + CO2 + Acyl-carrier protein (R04952, EC 2.3.1.-). Catalysed by fatty acid synthase, bacteria type: VYL96_05265.
6. 3-Oxohexanoyl-[acp] => (3R)-3-Hydroxyhexanoyl-[acyl-carrier protein]. (3R)-3-Hydroxyhexanoyl-[acyl-carrier protein] + NADP+ <=> 3-Oxohexanoyl-[acp] + NADPH + H+ (R04953, EC 1.1.1.100, 2.3.1.-). Catalysed by 3-oxoacyl-[acyl-carrier protein] reductase: VYL96_14195; fatty acid synthase, bacteria type: VYL96_05265.
7. (3R)-3-Hydroxyhexanoyl-[acyl-carrier protein] => trans-Hex-2-enoyl-[acp]. (3R)-3-Hydroxyhexanoyl-[acyl-carrier protein] <=> trans-Hex-2-enoyl-[acp] + H2O (R04954, EC 2.3.1.-). Catalysed by fatty acid synthase, bacteria type: VYL96_05265.
8. trans-Hex-2-enoyl-[acp] => Hexanoyl-[acp]. Hexanoyl-[acp] + NAD+ <=> trans-Hex-2-enoyl-[acp] + NADH + H+ (R04955, EC 2.3.1.-). Catalysed by fatty acid synthase, bacteria type: VYL96_05265.
9. Hexanoyl-[acp] + Malonyl-[acyl-carrier protein] => 3-Oxooctanoyl-[acp]. Hexanoyl-[acp] + Malonyl-[acyl-carrier protein] <=> 3-Oxooctanoyl-[acp] + CO2 + Acyl-carrier protein (R04957, EC 2.3.1.-). Catalysed by fatty acid synthase, bacteria type: VYL96_05265.
10. 3-Oxooctanoyl-[acp] => (3R)-3-Hydroxyoctanoyl-[acyl-carrier protein]. (3R)-3-Hydroxyoctanoyl-[acyl-carrier protein] + NADP+ <=> 3-Oxooctanoyl-[acp] + NADPH + H+ (R04536, EC 1.1.1.100, 2.3.1.-). Catalysed by 3-oxoacyl-[acyl-carrier protein] reductase: VYL96_14195; fatty acid synthase, bacteria type: VYL96_05265.
11. (3R)-3-Hydroxyoctanoyl-[acyl-carrier protein] => trans-Oct-2-enoyl-[acp]. (3R)-3-Hydroxyoctanoyl-[acyl-carrier protein] <=> trans-Oct-2-enoyl-[acp] + H2O (R04537, EC 2.3.1.-). Catalysed by fatty acid synthase, bacteria type: VYL96_05265.
12. trans-Oct-2-enoyl-[acp] => Octanoyl-[acp]. Octanoyl-[acp] + NAD+ <=> trans-Oct-2-enoyl-[acp] + NADH + H+ (R04958, EC 2.3.1.-). Catalysed by fatty acid synthase, bacteria type: VYL96_05265.
13. Octanoyl-[acp] + Malonyl-[acyl-carrier protein] => 3-Oxodecanoyl-[acp]. Octanoyl-[acp] + Malonyl-[acyl-carrier protein] <=> 3-Oxodecanoyl-[acp] + CO2 + Acyl-carrier protein (R04960, EC 2.3.1.-). Catalysed by fatty acid synthase, bacteria type: VYL96_05265.
14. 3-Oxodecanoyl-[acp] => (3R)-3-Hydroxydecanoyl-[acyl-carrier protein]. (3R)-3-Hydroxydecanoyl-[acyl-carrier protein] + NADP+ <=> 3-Oxodecanoyl-[acp] + NADPH (R04534, EC 1.1.1.100, 2.3.1.-). Catalysed by 3-oxoacyl-[acyl-carrier protein] reductase: VYL96_14195; fatty acid synthase, bacteria type: VYL96_05265.
15. (3R)-3-Hydroxydecanoyl-[acyl-carrier protein] => trans-Dec-2-enoyl-[acp]. (3R)-3-Hydroxydecanoyl-[acyl-carrier protein] <=> trans-Dec-2-enoyl-[acp] + H2O (R04535, EC 2.3.1.-). Catalysed by fatty acid synthase, bacteria type: VYL96_05265.
16. trans-Dec-2-enoyl-[acp] => Decanoyl-[acp]. Decanoyl-[acp] + NAD+ <=> trans-Dec-2-enoyl-[acp] + NADH + H+ (R04961, EC 2.3.1.-). Catalysed by fatty acid synthase, bacteria type: VYL96_05265.
17. Decanoyl-[acp] + Malonyl-[acyl-carrier protein] => 3-Oxododecanoyl-[acp]. Decanoyl-[acp] + Malonyl-[acyl-carrier protein] <=> 3-Oxododecanoyl-[acp] + CO2 + Acyl-carrier protein (R04963, EC 2.3.1.-). Catalysed by fatty acid synthase, bacteria type: VYL96_05265.
18. 3-Oxododecanoyl-[acp] => (3R)-3-Hydroxydodecanoyl-[acyl-carrier protein]. (3R)-3-Hydroxydodecanoyl-[acyl-carrier protein] + NADP+ <=> 3-Oxododecanoyl-[acp] + NADPH + H+ (R04964, EC 1.1.1.100, 2.3.1.-). Catalysed by 3-oxoacyl-[acyl-carrier protein] reductase: VYL96_14195; fatty acid synthase, bacteria type: VYL96_05265.
19. (3R)-3-Hydroxydodecanoyl-[acyl-carrier protein] => trans-Dodec-2-enoyl-[acp]. (3R)-3-Hydroxydodecanoyl-[acyl-carrier protein] <=> trans-Dodec-2-enoyl-[acp] + H2O (R04965, EC 2.3.1.-). Catalysed by fatty acid synthase, bacteria type: VYL96_05265.
20. trans-Dodec-2-enoyl-[acp] => Dodecanoyl-[acyl-carrier protein]. Dodecanoyl-[acyl-carrier protein] + NAD+ <=> trans-Dodec-2-enoyl-[acp] + NADH + H+ (R04724, EC 2.3.1.-). Catalysed by fatty acid synthase, bacteria type: VYL96_05265.
21. Dodecanoyl-[acyl-carrier protein] + Malonyl-[acyl-carrier protein] => 3-Oxotetradecanoyl-[acp]. Dodecanoyl-[acyl-carrier protein] + Malonyl-[acyl-carrier protein] <=> 3-Oxotetradecanoyl-[acp] + CO2 + Acyl-carrier protein (R04726, EC 2.3.1.-). Catalysed by fatty acid synthase, bacteria type: VYL96_05265.
22. 3-Oxotetradecanoyl-[acp] => (3R)-3-Hydroxytetradecanoyl-[acyl-carrier protein]. (3R)-3-Hydroxytetradecanoyl-[acyl-carrier protein] + NADP+ <=> 3-Oxotetradecanoyl-[acp] + NADPH + H+ (R04566, EC 1.1.1.100, 2.3.1.-). Catalysed by 3-oxoacyl-[acyl-carrier protein] reductase: VYL96_14195; fatty acid synthase, bacteria type: VYL96_05265.
23. (3R)-3-Hydroxytetradecanoyl-[acyl-carrier protein] => trans-Tetradec-2-enoyl-[acp]. (3R)-3-Hydroxytetradecanoyl-[acyl-carrier protein] <=> trans-Tetradec-2-enoyl-[acp] + H2O (R04568, EC 2.3.1.-). Catalysed by fatty acid synthase, bacteria type: VYL96_05265.
24. trans-Tetradec-2-enoyl-[acp] => Tetradecanoyl-[acp]. Tetradecanoyl-[acp] + NAD+ <=> trans-Tetradec-2-enoyl-[acp] + NADH + H+ (R04966, EC 2.3.1.-). Catalysed by fatty acid synthase, bacteria type: VYL96_05265.
25. Tetradecanoyl-[acp] + Malonyl-[acyl-carrier protein] => 3-Oxohexadecanoyl-[acp]. Tetradecanoyl-[acp] + Malonyl-[acyl-carrier protein] <=> 3-Oxohexadecanoyl-[acp] + CO2 + Acyl-carrier protein (R04968, EC 2.3.1.-). Catalysed by fatty acid synthase, bacteria type: VYL96_05265.
26. 3-Oxohexadecanoyl-[acp] => (3R)-3-Hydroxypalmitoyl-[acyl-carrier protein]. (3R)-3-Hydroxypalmitoyl-[acyl-carrier protein] + NADP+ <=> 3-Oxohexadecanoyl-[acp] + NADPH + H+ (R04543, EC 1.1.1.100, 2.3.1.-). Catalysed by 3-oxoacyl-[acyl-carrier protein] reductase: VYL96_14195; fatty acid synthase, bacteria type: VYL96_05265.
27. (3R)-3-Hydroxypalmitoyl-[acyl-carrier protein] => trans-Hexadec-2-enoyl-[acp]. (3R)-3-Hydroxypalmitoyl-[acyl-carrier protein] <=> trans-Hexadec-2-enoyl-[acp] + H2O (R04544, EC 2.3.1.-). Catalysed by fatty acid synthase, bacteria type: VYL96_05265.
28. trans-Hexadec-2-enoyl-[acp] => Hexadecanoyl-[acp]. Hexadecanoyl-[acp] + NAD+ <=> trans-Hexadec-2-enoyl-[acp] + NADH + H+ (R04969, EC 2.3.1.-). Catalysed by fatty acid synthase, bacteria type: VYL96_05265.

Fatty acid biosynthesis, initiation (module M00082, partly present)
1. Acetyl-CoA => Malonyl-CoA. ATP + Acetyl-CoA + HCO3- <=> ADP + Orthophosphate + Malonyl-CoA (R00742, EC 6.4.1.2). Catalysed by acetyl-CoA/propionyl-CoA/long-chain acyl-CoA carboxylase, biotin carboxylase, biotin carboxyl carrier protein: VYL96_04665.
2. Malonyl-CoA => Malonyl-[acyl-carrier protein]. Malonyl-CoA + Acyl-carrier protein <=> CoA + Malonyl-[acyl-carrier protein] (R01626, EC 2.3.1.-). Catalysed by fatty acid synthase, bacteria type: VYL96_05265.
3. From the substrate of step 1: Acetyl-CoA => Acetyl-[acyl-carrier protein]. Acetyl-CoA + Acyl-carrier protein <=> CoA + Acetyl-[acyl-carrier protein] (R01624, EC 2.3.1.-). Catalysed by fatty acid synthase, bacteria type: VYL96_05265.
4. Acetyl-[acyl-carrier protein] + Malonyl-[acyl-carrier protein] => Acetoacetyl-[acp]. Reaction R04355 (VYL96_05265), as in step 1 of module M00083.

Further reactions
* Palmitoyl-CoA => trans-Hexadec-2-enoyl-CoA. Palmitoyl-CoA + FAD <=> trans-Hexadec-2-enoyl-CoA + FADH2 (R01279, EC 1.3.3.6, 1.3.8.7). Catalysed by acyl-CoA oxidase: VYL96_02425; acyl-CoA dehydrogenase: VYL96_02635.
* Tetradecanoyl-CoA => trans-Tetradec-2-enoyl-CoA. Tetradecanoyl-CoA + FAD <=> trans-Tetradec-2-enoyl-CoA + FADH2 (R03990, EC 1.3.3.6, 1.3.8.7). Catalysed by acyl-CoA oxidase: VYL96_02425; acyl-CoA dehydrogenase: VYL96_02635.
* Lauroyl-CoA => 2-trans-Dodecenoyl-CoA. Lauroyl-CoA + FAD <=> 2-trans-Dodecenoyl-CoA + FADH2 (R03857, EC 1.3.3.6, 1.3.8.7). Catalysed by acyl-CoA oxidase: VYL96_02425; acyl-CoA dehydrogenase: VYL96_02635.
* Decanoyl-CoA => trans-Dec-2-enoyl-CoA. Decanoyl-CoA + FAD <=> trans-Dec-2-enoyl-CoA + FADH2 (R04754, EC 1.3.3.6, 1.3.8.7). Catalysed by acyl-CoA oxidase: VYL96_02425; acyl-CoA dehydrogenase: VYL96_02635.
* Octanoyl-CoA => trans-Oct-2-enoyl-CoA. Octanoyl-CoA + FAD <=> trans-Oct-2-enoyl-CoA + FADH2 (R03777, EC 1.3.3.6, 1.3.8.7). Catalysed by acyl-CoA oxidase: VYL96_02425; acyl-CoA dehydrogenase: VYL96_02635.
* Hexanoyl-CoA => trans-Hex-2-enoyl-CoA. Hexanoyl-CoA + FAD <=> trans-Hex-2-enoyl-CoA + FADH2 (R04751, EC 1.3.3.6, 1.3.8.7). Catalysed by acyl-CoA oxidase: VYL96_02425; acyl-CoA dehydrogenase: VYL96_02635.
* 3-Oxohexanoyl-CoA <=> Butanoyl-CoA + Acetyl-CoA. Acetyl-CoA + Butanoyl-CoA <=> CoA + 3-Oxohexanoyl-CoA (R01177, EC 2.3.1.9). Catalysed by acetyl-CoA C-acetyltransferase: VYL96_14190.
* Butanoyl-CoA <=> Crotonoyl-CoA. Butanoyl-CoA + FAD <=> FADH2 + Crotonoyl-CoA (R01175, EC 1.3.3.6, 1.3.8.7). Catalysed by acyl-CoA oxidase: VYL96_02425; acyl-CoA dehydrogenase: VYL96_02635.
* Acetoacetyl-CoA <=> Acetyl-CoA. 2 Acetyl-CoA <=> CoA + Acetoacetyl-CoA (R00238, EC 2.3.1.9). Catalysed by acetyl-CoA C-acetyltransferase: VYL96_14190.
* (6Z,9Z,12Z,15Z,18Z,21Z)-Tetracosahexaenoyl-CoA => (2E,6Z,9Z,12Z,15Z,18Z,21Z)-Tetracosaheptaenoyl-CoA. (6Z,9Z,12Z,15Z,18Z,21Z)-Tetracosahexaenoyl-CoA + Oxygen <=> (2E,6Z,9Z,12Z,15Z,18Z,21Z)-Tetracosaheptaenoyl-CoA + Hydrogen peroxide (R07934, EC 1.3.3.6). Catalysed by acyl-CoA oxidase: VYL96_02425.
* (6Z,9Z,12Z,15Z,18Z)-Tetracosapentaenoyl-CoA => (2E,6Z,9Z,12Z,15Z,18Z)-Tetracosahexaenoyl-CoA. (6Z,9Z,12Z,15Z,18Z)-Tetracosapentaenoyl-CoA + Oxygen <=> (2E,6Z,9Z,12Z,15Z,18Z)-Tetracosahexaenoyl-CoA + Hydrogen peroxide (R07950, EC 1.3.3.6). Catalysed by acyl-CoA oxidase: VYL96_02425.
* Hexadecanoyl-[acp] => 3-Oxostearoyl-[acp]. Hexadecanoyl-[acp] + Malonyl-[acyl-carrier protein] <=> 3-Oxostearoyl-[acp] + Acyl-carrier protein + CO2 (R07762, EC 2.3.1.-). Catalysed by fatty acid synthase, bacteria type: VYL96_05265.
* 3-Oxostearoyl-[acp] => (3R)-3-Hydroxyoctadecanoyl-[acyl-carrier protein]. 3-Oxostearoyl-[acp] + NADPH + H+ <=> (3R)-3-Hydroxyoctadecanoyl-[acyl-carrier protein] + NADP+ (R07763, EC 1.1.1.100, 2.3.1.-). Catalysed by 3-oxoacyl-[acyl-carrier protein] reductase: VYL96_14195; fatty acid synthase, bacteria type: VYL96_05265.
* (3R)-3-Hydroxyoctadecanoyl-[acyl-carrier protein] => (2E)-Octadecenoyl-[acp]. (3R)-3-Hydroxyoctadecanoyl-[acyl-carrier protein] <=> (2E)-Octadecenoyl-[acp] + H2O (R07764, EC 2.3.1.-). Catalysed by fatty acid synthase, bacteria type: VYL96_05265.
* (2E)-Octadecenoyl-[acp] => Octadecanoyl-[acyl-carrier protein]. (2E)-Octadecenoyl-[acp] + NADH + H+ <=> Octadecanoyl-[acyl-carrier protein] + NAD+ (R07765, EC 2.3.1.-). Catalysed by fatty acid synthase, bacteria type: VYL96_05265.
* Hexadecanoyl-[acp] => Palmitoyl-CoA. Hexadecanoyl-[acp] + CoA <=> Palmitoyl-CoA + Acyl-carrier protein (R10700, EC 2.3.1.-). Catalysed by fatty acid synthase, bacteria type: VYL96_05265.
* Links Stearoyl-CoA and Oleoyl-CoA. Stearoyl-CoA + NADPH + H+ + Oxygen <=> Oleoyl-CoA + NADP+ + 2 H2O (R12048, EC 1.14.19.-). Catalysed by NADPH-dependent stearoyl-CoA 9-desaturase: VYL96_15215; stearoyl-CoA 9-desaturase NADPH oxidoreductase: VYL96_04555.

Modules complete in this genome
* Fatty acid biosynthesis, elongation (M00083)
* beta-Oxidation (M00087)
